Purine metabolism in an organism or community that the file does not name
Subsystem of 1338 (emmaatlls/git_repository_emma), a genome-scale metabolic model of an organism or community that the file does not name. It holds 10 reactions and 7 genes.
The model file names no subsystems; reactions are grouped by the subsystem or pathway that their identifiers have in BiGG, VMH, KEGG or MetaCyc, so a group may be only a fragment of its pathway.

1. DGTP:pyruvate 2-O-phosphotransferase, cytosol, EC 2.7.1.40
   DGDP + H+ + Phosphoenolpyruvate -> DGTP + Pyruvate  (cytosol)
   Genes: JHFHOD_01516

2. Allantoin transport in via proton symport
   Allantoin [extracellular space] + H+ [extracellular space] -> Allantoin [cytosol] + H+ [cytosol]
   Genes: JHFHOD_01022

3. AP3S
   ADP + ATP + 4 H+ -> P1,P3-Bis(5-adenosyl) triphosphate + Diphosphate  (cytosol)
   Genes: JHFHOD_03171

4. TPHAP
   H2O + P1,P3-Bis(5-adenosyl) triphosphate -> ADP + AMP + 5 H+  (cytosol)

5. ATAH_1
   Allantoate + H2O <-> (-)-Ureidoglycolate + Urea  (cytosol)
   Genes: JHFHOD_04968

6. Deoxyadenosine kinase, EC 2.7.1.145, 2.7.1.74, 2.7.1.76
   ATP + Deoxyadenosine -> ADP + DAMP + H+  (cytosol)
   Genes: JHFHOD_04076

7. GDPDPKE
   ATP + GTP + 6 H+ -> AMP + PppGpp  (cytosol)
   Genes: JHFHOD_03927

8. GDTPR
   H2O + PppGpp -> 8 H+ + Phosphate + Guanosine 3',5'-bis(diphosphate)  (cytosol)
   Genes: JHFHOD_00122

9. PPGPPDPE
   H2O + PppGpp -> GTP + 7 H+ + Diphosphate  (cytosol)
   Genes: JHFHOD_03927

10. DATP:pyruvate O2-phosphotransferase Purine metabolism EC:2.7.1.40
   DADP + H+ + Phosphoenolpyruvate -> DATP + Pyruvate  (cytosol)
   Genes: JHFHOD_01516